Pathway: Base excision repair - Bacillus cereus AH187
KEGG pathway bcr03410
Organism: Bacillus cereus AH187 (Prokaryotes > Bacteria > Bacilli > Bacillus)
Genes are placed on KEGG's reference pathway by orthology. The organism may not use every step.
Only part of this genome's gene assignments is listed here.
Class: Genetic Information Processing > Replication and repair

Base excision repair (BER) is the predominant DNA damage repair pathway for the processing of small base lesions, derived from oxidation and alkylation damages. BER is normally defined as DNA repair initiated by lesion-specific DNA glycosylases and completed by either of the two sub-pathways: short-patch BER where only one nucleotide is replaced and long-patch BER where 2-13 nucleotides are replaced. Each sub-pathway of BER relies on the formation of protein complexes that assemble at the site of the DNA lesion and facilitate repair in a coordinated fashion. This process of complex formation appears to provide an increase in specificity and efficiency to the BER pathway, thereby facilitating the maintenance of genome integrity by preventing the accumulation of highly toxic repair intermediates.

## Genes
  nfo (BCAH187_A4418): deoxyribonuclease IV (phage-T(4)-induced) [K01151; EC 3.1.21.2]
  BCAH187_A0541: endonuclease III domain protein [K01247; EC 3.2.2.21]
  alkA (BCAH187_A3790): DNA-3-methyladenine glycosidase [K01247; EC 3.2.2.21]
  ligA (BCAH187_A0378): DNA ligase, NAD-dependent [K01972; EC 6.5.1.2]
  polA (BCAH187_A4712): DNA polymerase I [K02335; EC 2.7.7.7]
  mutY (BCAH187_A0578): A/G-specific adenine glycosylase [K03575; EC 3.2.2.31]
  ung (BCAH187_A5577): uracil-DNA glycosylase [K03648; EC 3.2.2.27]
  BCAH187_A1048: methylpurine-DNA glycosylase family protein [K03652; EC 3.2.2.21]
  recJ (BCAH187_A4543): single-stranded-DNA-specific exonuclease [K07462; EC 3.1.-.-]
  mutM (BCAH187_A4711): formamidopyrimidine-DNA glycosylase [K10563; EC 3.2.2.23, 4.2.99.18]
  nth (BCAH187_A1714): endonuclease III [K10773; EC 3.2.2.-, 4.2.99.18]
  BCAH187_A1696: uracil-DNA glycosylase family protein [K21929; EC 3.2.2.27]
